Pathway: Sulfur metabolism - Streptomyces sp. SCPE 10
KEGG pathway stsc00920
Organism: Streptomyces sp. SCPE 10
The steps and any description are KEGG's general ones. This genome's genes are matched to them by orthology.
Only part of this genome's gene assignments is listed here.
Class: Metabolism > Energy metabolism

[Reactions]
Sulfate <=> Adenylyl sulfate. ATP + Sulfate <=> Diphosphate + Adenylyl sulfate (R00529, EC 2.7.7.4). Catalysed by sulfate adenylyltransferase subunit 2: cysD (ACSP97_27975).
